Pathway: Biosynthesis of cofactors - Pseudomonas mucidolens (part 2 of 2)
KEGG pathway pmud01240
Organism: Pseudomonas mucidolens (Prokaryotes > Bacteria > other Gammaproteobacteria > Pseudomonas)
Derived from the reference map by orthology, which does not show that the pathway is active here.

Lipoic acid biosynthesis, plants and bacteria, octanoyl-ACP => dihydrolipoyl-E2/H (module M00881, complete in this genome)
1) Octanoyl-[acp] => [Lipoyl-carrier protein E2]-N6-octanoyl-L-lysine. Octanoyl-[acp] + Lipoyl-carrier protein E2 <=> [Lipoyl-carrier protein E2]-N6-octanoyl-L-lysine + Acyl-carrier protein (R12427, EC 2.3.1.181). Catalysed by lipoyl(octanoyl) transferase: lipB (NCTC8068_04638).
2) [Lipoyl-carrier protein E2]-N6-octanoyl-L-lysine => Enzyme N6-(dihydrolipoyl)lysine. [Lipoyl-carrier protein E2]-N6-octanoyl-L-lysine + [Fe-S] cluster scaffold protein carrying a [4Fe-4S]2+ cluster + 2 S-Adenosyl-L-methionine + 2 Reduced [2Fe-2S] ferredoxin + 8 H+ <=> Enzyme N6-(dihydrolipoyl)lysine + [Fe-S] cluster scaffold protein + 2 Hydrogen sulfide + 4 Fe2+ + 2 L-Methionine + 2 5'-Deoxyadenosine + 2 Oxidized [2Fe-2S] ferredoxin (R12423, EC 2.8.1.8). Catalysed by lipoyl synthase: lipA_2 (NCTC8068_04637).
3) From the substrate of step 1: Octanoyl-[acp] => [Glycine cleavage system H]-N6-octanoyl-L-lysine. Octanoyl-[acp] + Glycine cleavage system H <=> [Glycine cleavage system H]-N6-octanoyl-L-lysine + Acyl-carrier protein (R12428, EC 2.3.1.181). Catalysed by lipoyl(octanoyl) transferase: lipB.
4) [Glycine cleavage system H]-N6-octanoyl-L-lysine => Dihydrolipoylprotein. [Glycine cleavage system H]-N6-octanoyl-L-lysine + [Fe-S] cluster scaffold protein carrying a [4Fe-4S]2+ cluster + 2 S-Adenosyl-L-methionine + 2 Reduced [2Fe-2S] ferredoxin + 8 H+ <=> Dihydrolipoylprotein + [Fe-S] cluster scaffold protein + 2 Hydrogen sulfide + 4 Fe2+ + 2 L-Methionine + 2 5'-Deoxyadenosine + 2 Oxidized [2Fe-2S] ferredoxin (R12424, EC 2.8.1.8). Catalysed by lipoyl synthase: lipA_2.

Glutathione biosynthesis, glutamate => glutathione (module M00118, complete in this genome)
1) L-Glutamate => gamma-L-Glutamyl-L-cysteine. ATP + L-Glutamate + L-Cysteine <=> ADP + Orthophosphate + gamma-L-Glutamyl-L-cysteine (R00894, EC 6.3.2.2). Catalysed by glutamate---cysteine ligase: gshA (NCTC8068_00256).
2) gamma-L-Glutamyl-L-cysteine => Glutathione. ATP + gamma-L-Glutamyl-L-cysteine + Glycine <=> ADP + Orthophosphate + Glutathione (R00497, EC 6.3.2.3). Catalysed by glutathione synthase: gshB (NCTC8068_05051).

Cobalamin biosynthesis, aerobic, uroporphyrinogen III => precorrin 2 => cobyrinate a,c-diamide (module M00925, partly present)
1) Uroporphyrinogen III => Precorrin 2. Reaction R03194 (cysG_2, cobA, cysG_1, hemX), as in step 6 of module M00846.
2) Precorrin 2 => Precorrin 3A. S-Adenosyl-L-methionine + Precorrin 2 <=> S-Adenosyl-L-homocysteine + Precorrin 3A + H+ (R03948, EC 2.1.1.130). Catalysed by precorrin-2/cobalt-factor-2 C20-methyltransferase: cobI (NCTC8068_00608).
3) Precorrin 3A => Precorrin 3B. Precorrin 3A + Oxygen + NADH + H+ <=> Precorrin 3B + NAD+ + H2O (R05217, EC 1.14.13.83). Catalysed by precorrin-3B synthase: cobG (NCTC8068_00606).
4) Precorrin 3B => Precorrin 4. S-Adenosyl-L-methionine + Precorrin 3B <=> S-Adenosyl-L-homocysteine + Precorrin 4 (R05180, EC 2.1.1.131). Catalysed by cobalt-precorrin 5A hydrolase / cobalt-factor III methyltransferase / precorrin-3B C17-methyltransferase: cobJ (NCTC8068_00609).
5) Precorrin 4 => Precorrin 5. S-Adenosyl-L-methionine + Precorrin 4 <=> S-Adenosyl-L-homocysteine + Precorrin 5 (R05181, EC 2.1.1.133). Catalysed by precorrin-4/cobalt-precorrin-4 C11-methyltransferase: cobM (NCTC8068_02676).
6) Precorrin 5 => Precorrin 6X. Precorrin 6X + Acetate + S-Adenosyl-L-homocysteine <=> Precorrin 5 + S-Adenosyl-L-methionine + H2O (R05219, EC 2.1.1.152). Catalysed by precorrin-6A synthase: cobF (NCTC8068_01955).
7) Precorrin 6X => Precorrin 6Y. Precorrin 6Y + NADP+ <=> Precorrin 6X + NADPH + H+ (R05150, EC 1.3.1.54). Catalysed by precorrin-6A/cobalt-precorrin-6A reductase: cobK (NCTC8068_00604).
8) Precorrin 6Y => Precorrin 8X. 2 S-Adenosyl-L-methionine + Precorrin 6Y <=> 2 S-Adenosyl-L-homocysteine + Precorrin 8X + CO2 (R05149, EC 2.1.1.132). Catalysed by precorrin-6B C5,15-methyltransferase / cobalt-precorrin-6B C5,C15-methyltransferase: cobL (NCTC8068_00605).
9) Precorrin 8X <=> Hydrogenobyrinate (R05177, EC 5.4.99.61). Catalysed by precorrin-8X/cobalt-precorrin-8 methylmutase: cobH (NCTC8068_00607).
10) Hydrogenobyrinate => Hydrogenobyrinate a,c diamide. Hydrogenobyrinate + 2 L-Glutamine + 2 ATP + 2 H2O <=> Hydrogenobyrinate a,c diamide + 2 Orthophosphate + 2 L-Glutamate + 2 ADP (R05224, EC 6.3.5.9). Catalysed by cobyrinic acid a,c-diamide synthase: cobB (NCTC8068_03848).
11) Hydrogenobyrinate a,c diamide => Cob(II)yrinate a,c diamide. Hydrogenobyrinate a,c diamide + Cobalt ion + ATP + H2O <=> Cob(II)yrinate a,c diamide + Orthophosphate + ADP + H+ (R05227, EC 6.6.1.2). Catalysed by cobaltochelatase CobN: cobN (NCTC8068_02669).

Cobalamin biosynthesis, anaerobic, uroporphyrinogen III => sirohydrochlorin => cobyrinate a,c-diamide (module M00924, partly present)
1) Uroporphyrinogen III => Precorrin 2. Reaction R03194 (cysG_2, cobA, cysG_1, hemX), as in step 6 of module M00846.
2) Precorrin 2 => Sirohydrochlorin. Reaction R03947 (cysG_2), as in step 7 of module M00846.
3) Sirohydrochlorin => Cobalt-sirohydrochlorin. Reaction R05807. No gene is listed for this step.
4) Cobalt-sirohydrochlorin => Cobalt-factor III. Cobalt-sirohydrochlorin + S-Adenosyl-L-methionine <=> Cobalt-factor III + S-Adenosyl-L-homocysteine (R05808, EC 2.1.1.151). Catalysed by precorrin-2/cobalt-factor-2 C20-methyltransferase: cobI.
5) Cobalt-factor III => Cobalt-precorrin 4. S-Adenosyl-L-methionine + Cobalt-factor III + Reduced acceptor <=> S-Adenosyl-L-homocysteine + Cobalt-precorrin 4 + Acceptor (R11580, EC 2.1.1.272). Catalysed by cobalt-precorrin 5A hydrolase / cobalt-factor III methyltransferase / precorrin-3B C17-methyltransferase: cobJ.
6) Cobalt-precorrin 4 => Cobalt-precorrin 5A. Cobalt-precorrin 4 + S-Adenosyl-L-methionine <=> Cobalt-precorrin 5A + S-Adenosyl-L-homocysteine (R05810, EC 2.1.1.271). Catalysed by precorrin-4/cobalt-precorrin-4 C11-methyltransferase: cobM.
7) Cobalt-precorrin 5A => Cobalt-precorrin 5B. Cobalt-precorrin 5A + H2O <=> Cobalt-precorrin 5B + Acetaldehyde (R07772, EC 3.7.1.12). Catalysed by cobalt-precorrin 5A hydrolase: NCTC8068_02675; cobalt-precorrin 5A hydrolase / cobalt-factor III methyltransferase / precorrin-3B C17-methyltransferase: cobJ.
8) Cobalt-precorrin 5B => Cobalt-precorrin 6. Reaction R07773. No gene is listed for this step.
9) Cobalt-precorrin 6 => Cobalt-dihydro-precorrin 6. Cobalt-precorrin 6 + NADH + H+ <=> Cobalt-dihydro-precorrin 6 + NAD+ (R05812, EC 1.3.1.106). Catalysed by precorrin-6A/cobalt-precorrin-6A reductase: cobK.
10) Cobalt-dihydro-precorrin 6 => Cobalt-precorrin 7. Cobalt-dihydro-precorrin 6 + S-Adenosyl-L-methionine <=> Cobalt-precorrin 7 + S-Adenosyl-L-homocysteine + CO2 (R07774, EC 2.1.1.196). Catalysed by precorrin-6B C5,15-methyltransferase / cobalt-precorrin-6B C5,C15-methyltransferase: cobL.
11) Cobalt-precorrin 7 => Cobalt-precorrin 8. Cobalt-precorrin 7 + S-Adenosyl-L-methionine <=> Cobalt-precorrin 8 + S-Adenosyl-L-homocysteine (R07775, EC 2.1.1.289). Catalysed by precorrin-6B C5,15-methyltransferase / cobalt-precorrin-6B C5,C15-methyltransferase: cobL.
12) Cobalt-precorrin 8 <=> Cobyrinate (R05814, EC 5.4.99.60). Catalysed by precorrin-8X/cobalt-precorrin-8 methylmutase: cobH.
13) Cobyrinate => Cob(II)yrinate a,c diamide. Cobyrinate + 2 L-Glutamine + 2 ATP + 2 H2O <=> Cob(II)yrinate a,c diamide + 2 L-Glutamate + 2 ADP + 2 Orthophosphate (R05815, EC 6.3.5.11). Catalysed by cobyrinic acid a,c-diamide synthase: cobB.

Pimeloyl-ACP biosynthesis, BioC-BioH pathway, malonyl-ACP => pimeloyl-ACP (module M00572, partly present)
1) Malonyl-[acyl-carrier protein] => Malonyl-[acp] methyl ester. S-Adenosyl-L-methionine + Malonyl-[acyl-carrier protein] <=> S-Adenosyl-L-homocysteine + Malonyl-[acp] methyl ester (R09543, EC 2.1.1.197). Catalysed by malonyl-CoA O-methyltransferase: bioC (NCTC8068_04913).
2) Malonyl-[acp] methyl ester => 3-Ketoglutaryl-[acp] methyl ester. Malonyl-[acp] methyl ester + Malonyl-[acyl-carrier protein] <=> 3-Ketoglutaryl-[acp] methyl ester + CO2 + Acyl-carrier protein (R10115, EC 2.3.1.179, 2.3.1.41). Catalysed by 3-oxoacyl-[acyl-carrier-protein] synthase I: fabF_2 (NCTC8068_00437), fabB (NCTC8068_03703); 3-oxoacyl-[acyl-carrier-protein] synthase II: fabF_1 (NCTC8068_00434), fabF_3 (NCTC8068_01462), fabF_4 (NCTC8068_02378).
3) 3-Ketoglutaryl-[acp] methyl ester => 3-Hydroxyglutaryl-[acp] methyl ester. 3-Ketoglutaryl-[acp] methyl ester + NADPH + H+ <=> 3-Hydroxyglutaryl-[acp] methyl ester + NADP+ (R10116, EC 1.1.1.100). Catalysed by 3-oxoacyl-[acyl-carrier protein] reductase: fabG_1 (NCTC8068_00178), fabG_4 (NCTC8068_00435), fabG_5 (NCTC8068_00639), fabG_6 (NCTC8068_01460), fabG_7 (NCTC8068_01550), fabG_14 (NCTC8068_02400), fabG_15 (NCTC8068_02439), fabG_17 (NCTC8068_02798), fabG_20 (NCTC8068_03338), fabG_24 (NCTC8068_04273), NCTC8068_04274.
4) 3-Hydroxyglutaryl-[acp] methyl ester => Enoylglutaryl-[acp] methyl ester. 3-Hydroxyglutaryl-[acp] methyl ester <=> Enoylglutaryl-[acp] methyl ester + H2O (R10117, EC 4.2.1.59). Catalysed by 3-hydroxyacyl-[acyl-carrier-protein] dehydratase: fabZ (NCTC8068_01193).
5) Enoylglutaryl-[acp] methyl ester => Glutaryl-[acp] methyl ester. Reaction R10118. No gene is listed for this step.
6) Glutaryl-[acp] methyl ester => 3-Ketopimeloyl-[acp] methyl ester. Glutaryl-[acp] methyl ester + Malonyl-[acyl-carrier protein] <=> 3-Ketopimeloyl-[acp] methyl ester + CO2 + Acyl-carrier protein (R10119, EC 2.3.1.179, 2.3.1.41). Catalysed by 3-oxoacyl-[acyl-carrier-protein] synthase I: fabF_2, fabB; 3-oxoacyl-[acyl-carrier-protein] synthase II: fabF_1, fabF_3, fabF_4.
7) 3-Ketopimeloyl-[acp] methyl ester => 3-Hydroxypimeloyl-[acp] methyl ester. 3-Ketopimeloyl-[acp] methyl ester + NADPH + H+ <=> 3-Hydroxypimeloyl-[acp] methyl ester + NADP+ (R10120, EC 1.1.1.100). Catalysed by 3-oxoacyl-[acyl-carrier protein] reductase: fabG_1, fabG_4, fabG_5, fabG_6, fabG_7, fabG_14, fabG_15, fabG_17, fabG_20, fabG_24, NCTC8068_04274.
8) 3-Hydroxypimeloyl-[acp] methyl ester => Enoylpimeloyl-[acp] methyl ester. 3-Hydroxypimeloyl-[acp] methyl ester <=> Enoylpimeloyl-[acp] methyl ester + H2O (R10121, EC 4.2.1.59). Catalysed by 3-hydroxyacyl-[acyl-carrier-protein] dehydratase: fabZ.
9) Enoylpimeloyl-[acp] methyl ester => Pimeloyl-[acyl-carrier protein] methyl ester. Reaction R10122. No gene is listed for this step.
10) Pimeloyl-[acyl-carrier protein] methyl ester => Pimeloyl-[acyl-carrier protein]. Pimeloyl-[acyl-carrier protein] methyl ester + H2O <=> Pimeloyl-[acyl-carrier protein] + Methanol (R09725, EC 3.1.1.85). Catalysed by pimeloyl-[acyl-carrier protein] methyl ester esterase: bioH (NCTC8068_04914).

Thiamine biosynthesis, prokaryotes, AIR (+ DXP/glycine) => TMP/TPP (module M00895, partly present)
1) Sulfur-carrier protein => Adenylyl-[sulfur-carrier protein]. Reaction R07459. No gene is listed for this step.
2) Adenylyl-[sulfur-carrier protein] => Thiocarboxy-[sulfur-carrier protein]. [Enzyme]-S-sulfanylcysteine + Adenylyl-[sulfur-carrier protein] + Reduced acceptor <=> AMP + Thiocarboxy-[sulfur-carrier protein] + [Enzyme]-cysteine + Acceptor (R07461, EC 2.8.1.4). Catalysed by tRNA uracil 4-sulfurtransferase: thiI (NCTC8068_00356).
3) New starting compound: Glycine => Iminoglycine. Glycine + Oxygen <=> Iminoglycine + Hydrogen peroxide (R07463, EC 1.4.3.19). Catalysed by glycine oxidase: thiO_2 (NCTC8068_04524).
4) 1-Deoxy-D-xylulose 5-phosphate + Iminoglycine + Thiocarboxy-[sulfur-carrier protein] => 2-[(2R,5Z)-2-Carboxy-4-methylthiazol-5(2H)-ylidene]ethyl phosphate. 1-Deoxy-D-xylulose 5-phosphate + Iminoglycine + Thiocarboxy-[sulfur-carrier protein] <=> 2-[(2R,5Z)-2-Carboxy-4-methylthiazol-5(2H)-ylidene]ethyl phosphate + Sulfur-carrier protein + 2 H2O (R10247, EC 2.8.1.10). Catalysed by thiazole synthase: thiG (NCTC8068_05071).
5) 2-[(2R,5Z)-2-Carboxy-4-methylthiazol-5(2H)-ylidene]ethyl phosphate => 2-(2-Carboxy-4-methylthiazol-5-yl)ethyl phosphate. Reaction R09977. No gene is listed for this step.
6) New starting compound: Aminoimidazole ribotide => 4-Amino-2-methyl-5-(phosphooxymethyl)pyrimidine. Aminoimidazole ribotide + S-Adenosyl-L-methionine <=> 4-Amino-2-methyl-5-(phosphooxymethyl)pyrimidine + 5'-Deoxyadenosine + L-Methionine + Formate + CO (R03472, EC 4.1.99.17). Catalysed by phosphomethylpyrimidine synthase: thiC (NCTC8068_00493).
7) 4-Amino-2-methyl-5-(phosphooxymethyl)pyrimidine => 4-Amino-5-hydroxymethyl-2-methylpyrimidine diphosphate. ATP + 4-Amino-2-methyl-5-(phosphooxymethyl)pyrimidine <=> ADP + 4-Amino-5-hydroxymethyl-2-methylpyrimidine diphosphate (R04509, EC 2.7.4.7). Catalysed by hydroxymethylpyrimidine/phosphomethylpyrimidine kinase: thiD (NCTC8068_04619).
8) 4-Amino-5-hydroxymethyl-2-methylpyrimidine diphosphate + 2-(2-Carboxy-4-methylthiazol-5-yl)ethyl phosphate => Thiamin monophosphate. 4-Amino-5-hydroxymethyl-2-methylpyrimidine diphosphate + 2-(2-Carboxy-4-methylthiazol-5-yl)ethyl phosphate <=> Thiamin monophosphate + Diphosphate + CO2 (R10712, EC 2.5.1.3). Catalysed by thiamine-phosphate pyrophosphorylase: thiE (NCTC8068_04620).
9) Thiamin monophosphate => Thiamin diphosphate. ATP + Thiamin monophosphate <=> ADP + Thiamin diphosphate (R00617, EC 2.7.4.16). Catalysed by thiamine-monophosphate kinase: thiL (NCTC8068_04722).

De novo pyrimidine biosynthesis, glutamine (+ PRPP) => UMP (module M00051, partly present)
1) L-Glutamine => Carbamoyl phosphate. 2 ATP + L-Glutamine + HCO3- + H2O <=> 2 ADP + Orthophosphate + L-Glutamate + Carbamoyl phosphate (R00575, EC 6.3.5.5). Catalysed by carbamoyl-phosphate synthase large subunit: carB (NCTC8068_00760).
2) Carbamoyl phosphate => N-Carbamoyl-L-aspartate. Carbamoyl phosphate + L-Aspartate <=> Orthophosphate + N-Carbamoyl-L-aspartate (R01397, EC 2.1.3.2). Catalysed by aspartate carbamoyltransferase catalytic subunit: pyrB (NCTC8068_05056).
3) N-Carbamoyl-L-aspartate => (S)-Dihydroorotate. (S)-Dihydroorotate + H2O <=> N-Carbamoyl-L-aspartate (R01993, EC 3.5.2.3). Catalysed by dihydroorotase: pyrC_1 (NCTC8068_04224), pyrC_2 (NCTC8068_05057), pyrC_3 (NCTC8068_05401).
4) (S)-Dihydroorotate => Orotate. (S)-Dihydroorotate + Quinone <=> Orotate + Hydroquinone (R01868, EC 1.3.5.2). Catalysed by dihydroorotate dehydrogenase: pyrD (NCTC8068_01597).
5) Orotate + 5-Phospho-alpha-D-ribose 1-diphosphate => Orotidine 5'-phosphate. Orotidine 5'-phosphate + Diphosphate <=> Orotate + 5-Phospho-alpha-D-ribose 1-diphosphate (R01870, EC 2.4.2.10). Catalysed by orotate phosphoribosyltransferase: pyrE (NCTC8068_05264).
6) Orotidine 5'-phosphate => UMP. Orotidine 5'-phosphate <=> UMP + CO2 (R00965, EC 4.1.1.23). Catalysed by orotidine-5'-phosphate decarboxylase: pyrF (NCTC8068_03689).

NAD biosynthesis, tryptophan => quinolinate => NAD (module M00912, partly present)
1) L-Tryptophan => L-Formylkynurenine. L-Tryptophan + Oxygen <=> L-Formylkynurenine (R00678, EC 1.13.11.11). Catalysed by tryptophan 2,3-dioxygenase: kynA (NCTC8068_00686).
2) L-Formylkynurenine => L-Kynurenine. L-Formylkynurenine + H2O <=> Formate + L-Kynurenine (R01959, EC 3.5.1.9). Catalysed by arylformamidase: kynB (NCTC8068_00685).
3) L-Kynurenine => 3-Hydroxy-L-kynurenine. Reaction R01960. No gene is listed for this step.
4) 3-Hydroxy-L-kynurenine => 3-Hydroxyanthranilate. 3-Hydroxy-L-kynurenine + H2O <=> 3-Hydroxyanthranilate + L-Alanine (R02668, EC 3.7.1.3). Catalysed by kynureninase: kynU (NCTC8068_00692).
5) 3-Hydroxyanthranilate => 2-Amino-3-carboxymuconate semialdehyde. Reaction R02665. No gene is listed for this step.
6) 2-Amino-3-carboxymuconate semialdehyde => Quinolinate. Quinolinate + H2O <=> 2-Amino-3-carboxymuconate semialdehyde (R04293). Non-enzymatic.
7) Quinolinate => Nicotinate D-ribonucleotide. Reaction R03348 (nadC), as in step 3 of module M00115.
8) Nicotinate D-ribonucleotide => Deamino-NAD+. Reaction R03005 (nadD), as in step 4 of module M00115.
9) Deamino-NAD+ => NAD+. Reaction R00189 (nadE), as in step 5 of module M00115.

Pantothenate biosynthesis, valine/L-aspartate => pantothenate (module M00119, partly present)
1) L-Valine <=> 3-Methyl-2-oxobutanoic acid. L-Valine + 2-Oxoglutarate <=> 3-Methyl-2-oxobutanoic acid + L-Glutamate (R01214, EC 2.6.1.42). Catalysed by branched-chain amino acid aminotransferase: ilvE (NCTC8068_03205).
2) 3-Methyl-2-oxobutanoic acid => 2-Dehydropantoate. 5,10-Methylenetetrahydrofolate + 3-Methyl-2-oxobutanoic acid + H2O <=> Tetrahydrofolate + 2-Dehydropantoate (R01226, EC 2.1.2.11). Catalysed by 3-methyl-2-oxobutanoate hydroxymethyltransferase: panB (NCTC8068_00785).
3) 2-Dehydropantoate => (R)-Pantoate. (R)-Pantoate + NADP+ <=> 2-Dehydropantoate + NADPH + H+ (R02472, EC 1.1.1.169). Catalysed by 2-dehydropantoate 2-reductase: panE_2 (NCTC8068_01819), NCTC8068_03349, panE (NCTC8068_04099).
4) New starting compound: L-Aspartate => beta-Alanine. Reaction R00489. No gene is listed for this step.
5) (R)-Pantoate + beta-Alanine => Pantothenate. ATP + (R)-Pantoate + beta-Alanine <=> AMP + Diphosphate + Pantothenate (R02473, EC 6.3.2.1). Catalysed by pantoate--beta-alanine ligase: panC (NCTC8068_00784).

C1-unit interconversion, prokaryotes (module M00140, partly present)
1) Tetrahydrofolate => 5,10-Methylenetetrahydrofolate. 5,10-Methylenetetrahydrofolate + Glycine + H2O <=> Tetrahydrofolate + L-Serine (R00945, EC 2.1.2.1). Catalysed by glycine hydroxymethyltransferase: glyA (NCTC8068_04556), glyA2 (NCTC8068_04947).
2) 5,10-Methylenetetrahydrofolate <=> 5,10-Methenyltetrahydrofolate. 5,10-Methylenetetrahydrofolate + NADP+ <=> 5,10-Methenyltetrahydrofolate + NADPH (R01220, EC 1.5.1.5). Catalysed by methylenetetrahydrofolate dehydrogenase (NADP+) / methenyltetrahydrofolate cyclohydrolase: folD (NCTC8068_03160).
3) 5,10-Methenyltetrahydrofolate <=> 10-Formyltetrahydrofolate. 5,10-Methenyltetrahydrofolate + H2O <=> 10-Formyltetrahydrofolate + H+ (R01655, EC 3.5.4.9). Catalysed by methylenetetrahydrofolate dehydrogenase (NADP+) / methenyltetrahydrofolate cyclohydrolase: folD.
4) 10-Formyltetrahydrofolate => Tetrahydrofolate. Reaction R00943. No gene is listed for this step.

Further reactions
* 1,4-Dihydroxy-2-naphthoyl-CoA => 1,4-Dihydroxy-2-naphthoate. 1,4-Dihydroxy-2-naphthoyl-CoA + H2O <=> 1,4-Dihydroxy-2-naphthoate + CoA (R07262, EC 3.1.2.28). Catalysed by 1,4-dihydroxy-2-naphthoyl-CoA hydrolase: ydiI (NCTC8068_03694).
* Demethylmenaquinol => Menaquinol. Demethylmenaquinol + S-Adenosyl-L-methionine <=> Menaquinol + S-Adenosyl-L-homocysteine (R09736, EC 2.1.1.163). Catalysed by demethylmenaquinone methyltransferase / 2-methoxy-6-polyprenyl-1,4-benzoquinol methylase: ubiE.
* Coproporphyrin III => Fe-coproporphyrin III. Fe-coproporphyrin III + 2 H+ <=> Coproporphyrin III + Fe2+ (R11329, EC 4.99.1.9). Catalysed by protoporphyrin/coproporphyrin ferrochelatase: hemH.
* D-Glucose 1-phosphate => UDP-glucose. UTP + D-Glucose 1-phosphate <=> Diphosphate + UDP-glucose (R00289, EC 2.7.7.9). Catalysed by UTP--glucose-1-phosphate uridylyltransferase: galU (NCTC8068_02275), gtaB (NCTC8068_03605).
* UDP-glucose => UDP-glucuronate. UDP-glucose + H2O + 2 NAD+ <=> UDP-glucuronate + 2 NADH + 2 H+ (R00286, EC 1.1.1.22). Catalysed by UDPglucose 6-dehydrogenase: tuaD (NCTC8068_02559).
* 3-Aminopropanal => beta-Alanine. 3-Aminopropanal + NAD+ + H2O <=> beta-Alanine + NADH + H+ (R00904, EC 1.2.1.3). Catalysed by aldehyde dehydrogenase (NAD+): NCTC8068_02118.
* 8-Amino-7-(carboxyamino)nonanoate => Dethiobiotin. 8-Amino-7-(carboxyamino)nonanoate + ATP <=> Dethiobiotin + ADP + Orthophosphate (R12934, EC 6.3.3.3). Catalysed by dethiobiotin synthetase: bioD.
* Siroheme => 12,18-Didecarboxysiroheme. Siroheme <=> 12,18-Didecarboxysiroheme + 2 CO2 (R12000, EC 4.1.1.111). Catalysed by siroheme decarboxylase: NCTC8068_02864, NCTC8068_02865, NCTC8068_02866, nirH (NCTC8068_02867).
* Chorismate => 4-Amino-4-deoxychorismate. Chorismate + L-Glutamine <=> 4-Amino-4-deoxychorismate + L-Glutamate (R01716, EC 2.6.1.85). Catalysed by para-aminobenzoate synthetase component I: pabB (NCTC8068_01559).
* 4-Amino-4-deoxychorismate => 4-Aminobenzoate. 4-Amino-4-deoxychorismate <=> 4-Aminobenzoate + Pyruvate (R05553, EC 4.1.3.38). Catalysed by 4-amino-4-deoxychorismate lyase: pabC (NCTC8068_01463).
* Phylloquinone => Phylloquinol. Phylloquinone + NADH + H+ <=> Phylloquinol + NAD+ (R03816, EC 1.6.5.2). Catalysed by NAD(P)H dehydrogenase (quinone): kefF_1 (NCTC8068_02728), kefF_2 (NCTC8068_03005); NAD(P)H dehydrogenase (quinone): wrbA (NCTC8068_03882).
* Heme => Heme O. Heme + H2O + trans,trans-Farnesyl diphosphate <=> Heme O + Diphosphate (R07411, EC 2.5.1.141). Catalysed by heme o synthase: cyoE1 (NCTC8068_00064), cyoE (NCTC8068_01006).
* Heme O => Heme A. Heme O + H2O + 2 Acceptor <=> Heme A + 2 Reduced acceptor (R07412, EC 1.17.99.9). Catalysed by heme a synthase: NCTC8068_00063.
* GTP => 7,8-Dihydroneopterin 3'-triphosphate. GTP + H2O <=> 7,8-Dihydroneopterin 3'-triphosphate + Formate (R00424, EC 3.5.4.16). Catalysed by GTP cyclohydrolase IA: folE1, folE; GTP cyclohydrolase IB: NCTC8068_05395.
* 7,8-Dihydroneopterin 3'-triphosphate => 6-Pyruvoyltetrahydropterin. 7,8-Dihydroneopterin 3'-triphosphate <=> 6-Pyruvoyltetrahydropterin + Triphosphate (R04286, EC 4.2.3.12). Catalysed by 6-pyruvoyltetrahydropterin/6-carboxytetrahydropterin synthase: queD (NCTC8068_03259).
* 4-Methyl-5-(2-phosphooxyethyl)thiazole + 4-Amino-5-hydroxymethyl-2-methylpyrimidine diphosphate => Thiamin monophosphate. 4-Amino-5-hydroxymethyl-2-methylpyrimidine diphosphate + 4-Methyl-5-(2-phosphooxyethyl)thiazole <=> Diphosphate + Thiamin monophosphate (R03223, EC 2.5.1.3). Catalysed by thiamine-phosphate pyrophosphorylase: thiE.
* Menaquinone => Menaquinol. Menaquinone + H+ + NADH <=> Menaquinol + NAD+ (R02964, EC 1.6.5.2). Catalysed by NAD(P)H dehydrogenase (quinone): kefF_1, kefF_2; NAD(P)H dehydrogenase (quinone): wrbA.
* NAD+ => NADP+. ATP + NAD+ <=> ADP + NADP+ (R00104, EC 2.7.1.23). Catalysed by NAD+ kinase: ppnK (NCTC8068_02665).
* Dihydrofolate <=> Folate. Dihydrofolate + NAD+ <=> Folate + NADH + H+ (R02235, EC 1.5.1.3). Catalysed by dihydrofolate reductase: folA.
* Folate => Tetrahydrofolate. Tetrahydrofolate + 2 NAD+ <=> Folate + 2 NADH + 2 H+ (R00937, EC 1.5.1.3). Catalysed by dihydrofolate reductase: folA.
* Tetrahydrofolate <=> THF-L-glutamate. ATP + Tetrahydrofolate + L-Glutamate <=> ADP + Orthophosphate + THF-L-glutamate (R00942, EC 6.3.2.17). Catalysed by dihydrofolate synthase / folylpolyglutamate synthase: folC.
* Folate => Tetrahydrofolate. Tetrahydrofolate + 2 NADP+ <=> Folate + 2 NADPH + 2 H+ (R00940, EC 1.5.1.3). Catalysed by dihydrofolate reductase: folA.
* Dihydrofolate <=> Folate. Dihydrofolate + NADP+ <=> Folate + NADPH + H+ (R02236, EC 1.5.1.3). Catalysed by dihydrofolate reductase: folA.
* 4-Amino-5-hydroxymethyl-2-methylpyrimidine => 4-Amino-2-methyl-5-(phosphooxymethyl)pyrimidine. ATP + 4-Amino-5-hydroxymethyl-2-methylpyrimidine <=> ADP + 4-Amino-2-methyl-5-(phosphooxymethyl)pyrimidine (R03471, EC 2.7.1.49). Catalysed by hydroxymethylpyrimidine/phosphomethylpyrimidine kinase: thiD.
* Enzyme N6-(dihydrolipoyl)lysine <=> Enzyme N6-(lipoyl)lysine. Enzyme N6-(dihydrolipoyl)lysine + NAD+ <=> Enzyme N6-(lipoyl)lysine + NADH + H+ (R07618, EC 1.8.1.4). Catalysed by dihydrolipoyl dehydrogenase: bkdC (NCTC8068_03204), lpdG (NCTC8068_03719).
* Pyridoxal <=> Pyridoxal phosphate. ATP + Pyridoxal <=> ADP + Pyridoxal phosphate (R00174, EC 2.7.1.35). Catalysed by pyridoxine kinase: pdxY (NCTC8068_05387).
* L-Methionine => S-Adenosyl-L-methionine. Orthophosphate + Diphosphate + S-Adenosyl-L-methionine <=> ATP + L-Methionine + H2O (R00177, EC 2.5.1.6). Catalysed by S-adenosylmethionine synthetase: metK (NCTC8068_05003).
* Nicotinate => Nicotinate D-ribonucleotide. Nicotinate D-ribonucleotide + Diphosphate + ADP + Orthophosphate <=> Nicotinate + 5-Phospho-alpha-D-ribose 1-diphosphate + ATP + H2O + H+ (R01724, EC 6.3.4.21). Catalysed by nicotinate phosphoribosyltransferase: pncB2 (NCTC8068_00548).
* Cob(I)alamin => Cobamide coenzyme. ATP + Cob(I)alamin <=> Triphosphate + Cobamide coenzyme (R01492, EC 2.5.1.17). Catalysed by cob(I)alamin adenosyltransferase: yvqK; cob(I)alamin adenosyltransferase: cobO.
* Pyridoxine <=> Pyridoxine phosphate. ATP + Pyridoxine <=> ADP + Pyridoxine phosphate (R01909, EC 2.7.1.35). Catalysed by pyridoxine kinase: pdxY.
* 3-(4-Hydroxyphenyl)pyruvate => Homogentisate. 3-(4-Hydroxyphenyl)pyruvate + Oxygen <=> Homogentisate + CO2 (R02521, EC 1.13.11.27). Catalysed by 4-hydroxyphenylpyruvate dioxygenase: hpd (NCTC8068_02288).
* L-Cysteine => [Enzyme]-S-sulfanylcysteine. [Enzyme]-cysteine + L-Cysteine <=> [Enzyme]-S-sulfanylcysteine + L-Alanine (R07460, EC 2.8.1.7). Catalysed by cysteine desulfurase: iscS_1 (NCTC8068_01053), iscS_2 (NCTC8068_01904).
* Reduced FMN => Dimethylbenzimidazole. Reduced FMN + Oxygen <=> Dimethylbenzimidazole + D-Erythrose 4-phosphate + H2O (R09083, EC 1.13.11.79). Catalysed by 5,6-dimethylbenzimidazole synthase: bluB (NCTC8068_03847).
* 7,8-Dihydrobiopterin => Tetrahydrobiopterin. Tetrahydrobiopterin + NADP+ <=> 7,8-Dihydrobiopterin + NADPH + H+ (R11765, EC 1.5.1.3). Catalysed by dihydrofolate reductase: folA.
* THF-polyglutamate <=> THF-polyglutamate. ATP + THF-polyglutamate(n) + L-Glutamate <=> ADP + Orthophosphate + THF-polyglutamate(n+1) (R04241, EC 6.3.2.17). Catalysed by dihydrofolate synthase / folylpolyglutamate synthase: folC.

Other genes on the map
* NCTC8068_02841: lipid carrier protein [K24843]

Modules complete in this genome
* Riboflavin biosynthesis, plants and bacteria, GTP => riboflavin/FMN/FAD (M00125)
* Tetrahydrofolate biosynthesis, GTP => THF (M00126)
* Adenine ribonucleotide biosynthesis, IMP => ADP,ATP (M00049)
* Pyrimidine ribonucleotide biosynthesis, UMP => UDP/UTP,CDP/CTP (M00052)
* NAD biosynthesis, aspartate => quinolinate => NAD (M00115)
* Ubiquinone biosynthesis, prokaryotes, chorismate (+ polyprenyl-PP) => ubiquinol (M00117)
* Glutathione biosynthesis, glutamate => glutathione (M00118)
* Coenzyme A biosynthesis, pantothenate => CoA (M00120)
* Heme biosynthesis, plants and bacteria, glutamate => heme (M00121)
* Cobalamin biosynthesis, cobyrinate a,c-diamide => cobalamin (M00122)
* Biotin biosynthesis, pimeloyl-ACP/CoA => biotin (M00123)
* Pyridoxal phosphate biosynthesis, erythrose-4P => pyridoxal-P (M00124)
* Siroheme biosynthesis, glutamyl-tRNA => siroheme (M00846)
* Lipoic acid biosynthesis, plants and bacteria, octanoyl-ACP => dihydrolipoyl-E2/H (M00881)
* Molybdenum cofactor biosynthesis, GTP => molybdenum cofactor (M00880)
* Ubiquinone biosynthesis, O2-independent, prokaryotes, chorismate (+ polyprenyl-PP) => ubiquinol (M00989)
